De Novo Triacylglycerol Biosynthesis TG(a-25:0/i-24:0/i-24:0) (SMP0103631, PW104671)

Organism: Mus musculus
Category: Metabolic

Description
A triglyceride (TG, triacylglycerol, TAG, or triacylglyceride) is an ester derived from glycerol and three fatty acids. Triglycerides are the main constituents of body fat in humans and other animals, as well as vegetable fat. They are also present in the blood to enable the bidirectional transference of adipose fat and blood glucose from the liver, and are a major component of human skin oils (Wikipedia). De novo biosynthesis of triglycerides is also known as the phosphatidic acid pathway, and it is mainly associated with the liver and adipose tissue. All membrane-localized enzymes are coloured dark green in the image. First, dihydroxyacetone phosphate (or glycerone phosphate) from glycolysis is used by the cytosolic enzyme glycerol-3-phosphate dehydrogenase [NAD(+)] to synthesize sn-glycerol 3-phosphate. Second, the mitochondrial outer membrane enzyme glycerol-3-phosphate acyltransferase esterifies an acyl-group to the sn-1 position of sn-glycerol 3-phosphate to form 1-acyl-sn-glycerol 3-phosphate (lysophosphatidic acid or LPA). The next three steps are localized to the endoplasmic reticulum membrane. The enzyme 1-acyl-sn-glycerol-3-phosphate acyltransferase converts LPA into phosphatidic acid (1,2-diacyl-sn-glycerol 3-phosphate) by esterifying an acyl-group to the sn-2 position of the glycerol backbone. Next, magnesium-dependent phosphatidate phosphatase catalyzes the conversion of phosphatidic acid into diacylglycerol. Last, the enzyme diacylglycerol O-acyltransferase synthesizes triacylglycerol from diacylglycerol and a fatty acyl-CoA.

Steps
1. NADH + Dihydroxyacetone phosphate + Hydrogen Ion => NAD + Glycerol 3-phosphate; catalysed by Glycerol-3-phosphate dehydrogenase [NAD(+)], cytoplasmic (Gpd1)
2. Anteisopentacosanoyl-CoA + Glycerol 3-phosphate => Coenzyme A + LPA(a-25:0/0:0); catalysed by Glycerol-3-phosphate acyltransferase 1, mitochondrial (Gpam)
3. Transport: LPA(a-25:0/0:0) [Mitochondrial Outer Membrane] => LPA(a-25:0/0:0) [Endoplasmic Reticulum Membrane]
4. Isotetracosanoyl-CoA + LPA(a-25:0/0:0) => Coenzyme A + PA(a-25:0/i-24:0); catalysed by 1-acyl-sn-glycerol-3-phosphate acyltransferase beta (Agpat2)
5. Water + PA(a-25:0/i-24:0) => DG(a-25:0/i-24:0/0:0) + Phosphate; catalysed by Phosphatidate phosphatase LPIN1 (Lpin1)
6. Isotetracosanoyl-CoA + DG(a-25:0/i-24:0/0:0) => Coenzyme A + TG(a-25:0/i-24:0/i-24:0); catalysed by Diacylglycerol O-acyltransferase 1 (Dgat1)

Linked pathways
Glycolysis via Dihydroxyacetone phosphate

Proteins
Diacylglycerol O-acyltransferase 1 (Dgat1, Q9Z2A7); Glycerol-3-phosphate acyltransferase 1, mitochondrial (Gpam, Q61586); Phosphatidate phosphatase LPIN1 (Lpin1, Q91ZP3); 1-acyl-sn-glycerol-3-phosphate acyltransferase beta (Agpat2, Q8K3K7); Glycerol-3-phosphate dehydrogenase [NAD(+)], cytoplasmic (Gpd1, P13707)

Metabolites
Anteisopentacosanoyl-CoA; Coenzyme A; DG(a-25:0/i-24:0/0:0); Dihydroxyacetone phosphate; Glycerol 3-phosphate; Hydrogen Ion; Isotetracosanoyl-CoA; LPA(a-25:0/0:0); NAD; NADH; PA(a-25:0/i-24:0); Phosphate; TG(a-25:0/i-24:0/i-24:0); Water